One subsystem of iMM1415 (pascalaldo/bigg_models_data), a genome-scale metabolic model of Mus musculus: 42 reactions and 43 genes.

reaction | equation | compartment | EC | gene rule | PMID
5-Hydroxyindoleacetaldehyde:NAD+ oxidoreductase (mito) | NAD+ + 5-Hydroxyindoleacetaldehyde + H2O → 2 H+ + NADH + 5-Hydroxyindoleacetate | mitochondrion | 1.2.1.3 | (Aldh4a1) or (Aldh1b1) or (Aldh4a1) or (Aldh2) | -
5-Hydroxykynurenamine decarboxy-lyase | H+ + 5-Hydroxykynurenine → 5-Hydroxykynurenamine + CO2 | cytosol | 4.1.1.28 | Ddc | -
5-Hydroxykynurenamine:oxygen oxidoreductase(deaminating)(flavin-containing) | O2 + 5-Hydroxykynurenamine → Ammonium + 4,6-Dihydroxyquinoline + Hydrogen peroxide | cytosol | 1.4.3.4 | (Maoa) or (Maob) | -
Acetyl-CoA C-acetyltransferase | 2 Acetyl-CoA ⇌ Acetoacetyl-CoA + CoA | cytosol | 2.3.1.9 | Acat3 | -
ACACT1rm | 2 Acetyl-CoA ⇌ Acetoacetyl-CoA + CoA | mitochondrion | - | (Hadha) and (Hadhb) or (Acat1) | -
3-Hydroxybutanoyl-CoA:NAD+ oxidoreductase, mitochondria | Acetoacetyl-CoA + NADH + H+ ⇌ NAD+ + (S)-3-Hydroxybutanoyl-CoA | mitochondrion | 1.1.1.35 | (Hsd17b10) or (Hadh) or (Hadha) and (Hadhb) | -
3-Hydroxybutanoyl-CoA hydro-lyase, mitochondria | (S)-3-Hydroxybutanoyl-CoA ⇌ Crotonoyl-CoA + H2O | mitochondrion | 4.2.1.150, 4.2.1.17, 4.2.1.55 | (Auh) or (Hadha) and (Hadhb) or (Echs1) | -
Aldehyde dehydrogenase  indole 3 acetaldehyde  NAD   mitochondrial | NAD+ + Indole 3 acetaldehyde C10H9NO + H2O → NADH + Indole 3 acetate C10H8NO2 + 2 H+ | mitochondrion | 1.2.1.3 | (Aldh1b1) or (Aldh4a1) or (Aldh2) or (Aldh4a1) | -
Glutaryl-CoA dehydrogenase (mitochondria) | FAD + H+ + Glutaryl-CoA mitochondria → FADH2 + CO2 + Crotonoyl-CoA | mitochondrion | 1.3.8.6, 1.3.99.7 | (Gcdh) or (Gcdh) | -
(S)-3-Hydroxybutanoyl-CoA:NAD oxidoreductase | Acetoacetyl-CoA + NADH + H+ ⇌ NAD+ + (S)-3-Hydroxybutanoyl-CoA | peroxisome | 1.1.1.35 | (Ehhadh) or (Hsd17b4) | -
(S)-3-Hydroxybutanoyl-CoA hydro-lyase | (S)-3-Hydroxybutanoyl-CoA ⇌ Crotonoyl-CoA + H2O | peroxisome | 4.2.1.150, 4.2.1.17, 4.2.1.55 | (Ech1) or (Ehhadh) | -
L-Tryptophan decarboxy-lyase | H+ + L-Tryptophan → CO2 + Tryptamine cytosol | cytosol | 4.1.1.28 | Ddc | -
Tryptamine:oxygen oxidoreductase(deaminating)(flavin-containing) | H2O + O2 + Tryptamine cytosol → Hydrogen peroxide + Indole 3 acetaldehyde C10H9NO + Ammonium | cytosol | 1.4.3.21, 1.4.3.22, 1.4.3.4 | (Maob) or (Aoc1) or (Maoa) or (Aoc2) or (Aoc2) | -
Aldehyde dehydrogenase (indole-3-acetaldehyde, NAD) | H2O + Indole 3 acetaldehyde C10H9NO + NAD+ → Indole 3 acetate C10H8NO2 + NADH + 2 H+ | cytosol | 1.2.1.3 | (Aldh1a1) or (Aldh1a2) or (Aldh7a1) or (Aldh1a2) or (Aldh9a1) or (Aldh3a2) or (Aldh1a2) | -
Melatonin:oxygen 2,3-dioxygenase (indole-decyclizing) | Melatn c + O2 → Formyl-N-acetyl-5-methoxykynurenamine | cytosol | 1.13.11.52 | Ido1 | -
Melatonin:NADP oxidoreductase | NADPH + Melatn c + O2 + H+ → 6hoxmelatn c + H2O + NADP+ | cytosol | - | (Cyp2c54) or (Cyp1a1) or (Cyp1b1) or (Cyp1a2) | -
L-Tryptophan,tetrahydrobiopterin:oxygen oxidoreductase (5-hydroxylating) | Tetrahydrobiopterin + L-Tryptophan + O2 → 5-Hydroxy-L-tryptophan + Tetrahydrobiopterin-4a-carbinolamine | cytosol | - | (Tph1) or (Tph2) | -
5-Hydroxy-L-tryptophan decarboxy-lyase | 5-Hydroxy-L-tryptophan + H+ → Serotonin + CO2 | cytosol | 4.1.1.28 | Ddc | -
5-Hydroxytryptamine:oxygen oxidoreductase(deaminating)(flavin-containing) | H2O + Serotonin + O2 → Hydrogen peroxide + 5-Hydroxyindoleacetaldehyde + Ammonium | cytosol | 1.4.3.21, 1.4.3.22, 1.4.3.4 | (Maoa) or (Maob) | -
5-Hydroxyindoleacetaldehyde:oxygen oxidoreductase | H2O + 5-Hydroxyindoleacetaldehyde + O2 → Hydrogen peroxide + 5-Hydroxyindoleacetate + H+ | cytosol | 1.2.3.1 | Aox1 | -
5-Hydroxyindoleacetaldehyde:NAD+ oxidoreductase | H2O + 5-Hydroxyindoleacetaldehyde + NAD+ → 5-Hydroxyindoleacetate + NADH + 2 H+ | cytosol | 1.2.1.3 | (Aldh7a1) or (Aldh1a2) or (Aldh1a1) or (Aldh1a2) or (Aldh9a1) or (Aldh1a2) or (Aldh3a2) | -
5-Hydroxytryptamine:oxygen 2,3-dioxygenase (indole-decyclizing) | O2 + Serotonin → Formyl-5-hydroxykynurenamine | cytosol | 1.13.11.52 | Ido1 | -
Acetyl-CoA:aralkylamine N-acetyltransferase | Acetyl-CoA + Serotonin → H+ + N-Acetylserotonin + CoA | cytosol | 2.3.1.87 | Aanat | -
S-Adenosyl-L-methionine:amine N-methyltransferase (srtn) | S-Adenosyl-L-methionine + Serotonin → N-Methylserotonin + S-Adenosyl-L-homocysteine + H+ | cytosol | 2.1.1.49 | Inmt | -
5-Hydroxy-L-tryptophan:oxygen 2,3-dioxygenase (indole-decyclizing) | 5-Hydroxy-L-tryptophan + O2 → 5-Hydroxy-N-formylkynurenine | cytosol | 1.13.11.52 | Ido1 | -
L Tryptophanoxygen 2 3 oxidoreductase  decyclizing | L-Tryptophan + O2 → L Formylkynurenine C11H12N2O4 | cytosol | 1.13.11.11, 1.13.11.52 | Tdo2 | -
N Formyl L kynurenine amidohydrolase | L Formylkynurenine C11H12N2O4 + H2O → H+ + L Kynurenine C10H12N2O3 + Formate | cytosol | 3.5.1.9 | - | -
Kynureninase | H2O + L Kynurenine C10H12N2O3 → Anthranilate + H+ + L-Alanine | cytosol | 3.7.1.3 | Kynu | -
Kynurenine 3 monooxygenase | NADPH + H+ + O2 + L Kynurenine C10H12N2O3 → H2O + 3 Hydroxy L kynurenine C10H12N2O4 + NADP+ | cytosol | 1.14.13.9 | Kmo | -
3-Hydroxy-L-kynurenine:2-oxoglutarate aminotransferase | 3 Hydroxy L kynurenine C10H12N2O4 + 2-Oxoglutarate → 4-(2-Amino-3-hydroxyphenyl)-2,4-dioxobutanoate + L-Glutamate | cytosol | 2.6.1.7 | (Aadat) or (Kyat1) or (Aadat) | -
3-Hydroxykynurenamine decarboxy-lyase | 3 Hydroxy L kynurenine C10H12N2O4 + H+ → CO2 + 3-Hydroxykynurenamine | cytosol | 4.1.1.- | Ddc | -
3-Hydroxykynurenamine:oxygen oxidoreductase(deaminating)(flavin-containing) | O2 + 3-Hydroxykynurenamine → Ammonium + Hydrogen peroxide + 4,8-Dihydroxyquinoline | cytosol | 1.4.3.4 | (Maoa) or (Maob) | -
3 Hydroxy L kynurenine hydrolase | H2O + 3 Hydroxy L kynurenine C10H12N2O4 → 3 Hydroxyanthranilate C7H7NO3 + L-Alanine | cytosol | 3.7.1.3 | Kynu | -
3 hydroxyanthranilate 3 4 dioxygenase | O2 + 3 Hydroxyanthranilate C7H7NO3 → 2 Amino 3 carboxymuconate semialdehyde C7H6NO5 + H+ | cytosol | 1.13.11.6 | Haao | -
Picolinic acid decarboxylase | 2 Amino 3 carboxymuconate semialdehyde C7H6NO5 + H+ → 2-Aminomuconate 6-semialdehyde + CO2 | cytosol | 4.1.1.45 | Acmsd | -
Aminomuconate-semialdehyde dehydrogenase | H2O + 2-Aminomuconate 6-semialdehyde + NAD+ → 2-Aminomuconate + NADH + 2 H+ | cytosol | 1.2.1.32 | - | -
2-aminomuconate reductase | NADPH + 2-Aminomuconate + H2O + H+ → 2 Oxoadipate C6H6O5 + NADP+ + Ammonium | cytosol | 1.5.1.- | - | -
2-oxoadipate shuttle (cytosol/mitochondria) | 2-Oxoglutarate [mitochondrion] + 2 Oxoadipate C6H6O5 [cytosol] ⇌ 2 Oxoadipate C6H6O5 [mitochondrion] + 2-Oxoglutarate [cytosol] | several | - | Slc25a21 | -
L-Kynurenine:2-oxoglutarate aminotransferase | 2-Oxoglutarate + L Kynurenine C10H12N2O3 → L-Glutamate + 4-(2-Aminophenyl)-2,4-dioxobutanoate | cytosol | 2.6.1.7 | (Aadat) or (Kyat1) or (Aadat) | -
4-(2-Aminophenyl)-2,4-dioxobutanoate dehydratase | 4-(2-Aminophenyl)-2,4-dioxobutanoate → 4-Hydroxy-2-quinolinecarboxylic acid + H2O | cytosol | - | - | -
Quinolinate Synthase  Eukaryotic | 2 Amino 3 carboxymuconate semialdehyde C7H6NO5 → Quinolinate + H+ + H2O | cytosol | - | - | -
L-Formylkynurenine hydrolase | L Formylkynurenine C11H12N2O4 + H2O → N-Formylanthranilate + L-Alanine + H+ | cytosol | 3.7.1.3 | Kynu | -

Genes: Slc25a21, Haao, Aadat, Kyat1, Ddc, Maoa, Maob, Aox1, Aldh7a1, Aldh1a2, Aldh1a1, Aldh9a1, Aldh3a2, Aldh4a1, Aldh1b1, Aldh2, Ido1, Acat3, Hadha, Hadhb, Acat1, Auh, Echs1, Ech1, Ehhadh, Gcdh, Hsd17b10, Hadh, Hsd17b4, Kynu, Kmo, Cyp2c54, Cyp1a1, Cyp1b1, Cyp1a2, Acmsd, Aanat, Inmt, Tph1, Tph2, Tdo2, Aoc1, Aoc2

Subsystem: Tryptophan metabolism